Organism: Bos taurus
Category: Metabolic

Summary
A triglyceride (TG, triacylglycerol, TAG, or triacylglyceride) is an ester derived from glycerol and three fatty acids. Triglycerides are the main constituents of body fat in humans and other animals, as well as vegetable fat. They are also present in the blood to enable the bidirectional transference of adipose fat and blood glucose from the liver, and are a major component of human skin oils (Wikipedia). De novo biosynthesis of triglycerides is also known as the phosphatidic acid pathway, and it is mainly associated with the liver and adipose tissue. All membrane-localized enzymes are coloured dark green in the image. First, dihydroxyacetone phosphate (or glycerone phosphate) from glycolysis is used by the cytosolic enzyme glycerol-3-phosphate dehydrogenase [NAD(+)] to synthesize sn-glycerol 3-phosphate. Second, the mitochondrial outer membrane enzyme glycerol-3-phosphate acyltransferase esterifies an acyl-group to the sn-1 position of sn-glycerol 3-phosphate to form 1-acyl-sn-glycerol 3-phosphate (lysophosphatidic acid or LPA). The next three steps are localized to the endoplasmic reticulum membrane. The enzyme 1-acyl-sn-glycerol-3-phosphate acyltransferase converts LPA into phosphatidic acid (1,2-diacyl-sn-glycerol 3-phosphate) by esterifying an acyl-group to the sn-2 position of the glycerol backbone. Next, magnesium-dependent phosphatidate phosphatase catalyzes the conversion of phosphatidic acid into diacylglycerol. Last, the enzyme diacylglycerol O-acyltransferase synthesizes triacylglycerol from diacylglycerol and a fatty acyl-CoA.

Proteins
Glycerol-3-phosphate dehydrogenase [NAD(+)], cytoplasmic (GPD1, Q5EA88); Dihydroxyacetone phosphate acyltransferase (GNPAT, A4IF87); Lipin 1 (LPIN1, E1BPE8); Diacylglycerol O-acyltransferase 1 (DGAT1, Q8MK44); 1-acyl-sn-glycerol-3-phosphate acyltransferase alpha (AGPAT1, Q95JH2)

Metabolites
Arachidonyl-CoA; Coenzyme A; DG(20:4(5Z,8Z,11Z,14Z)/22:5(4Z,7Z,10Z,13Z,16Z)/0:0); Dihydroxyacetone phosphate; Glycerol 3-phosphate; Hydrogen Ion; LPA(20:4(5Z,8Z,11Z,14Z)/0:0); NAD; NADH; Nervonoyl-CoA; Osbondoyl-CoA; PA(20:4(5Z,8Z,11Z,14Z)/22:5(4Z,7Z,10Z,13Z,16Z)); Phosphate; TG(20:4(5Z,8Z,11Z,14Z)/22:5(4Z,7Z,10Z,13Z,16Z)/24:1(15Z)); Water

Reactions
1. NADH + Dihydroxyacetone phosphate + Hydrogen Ion => NAD + Glycerol 3-phosphate; enzyme: Glycerol-3-phosphate dehydrogenase [NAD(+)], cytoplasmic (GPD1)
2. Arachidonyl-CoA + Glycerol 3-phosphate => Coenzyme A + LPA(20:4(5Z,8Z,11Z,14Z)/0:0); enzyme: Dihydroxyacetone phosphate acyltransferase (GNPAT)
3. Transport: LPA(20:4(5Z,8Z,11Z,14Z)/0:0) [Mitochondrial Outer Membrane] => LPA(20:4(5Z,8Z,11Z,14Z)/0:0) [Endoplasmic Reticulum Membrane]
4. Osbondoyl-CoA + LPA(20:4(5Z,8Z,11Z,14Z)/0:0) => Coenzyme A + PA(20:4(5Z,8Z,11Z,14Z)/22:5(4Z,7Z,10Z,13Z,16Z)); enzyme: 1-acyl-sn-glycerol-3-phosphate acyltransferase alpha (AGPAT1)
5. Water + PA(20:4(5Z,8Z,11Z,14Z)/22:5(4Z,7Z,10Z,13Z,16Z)) => DG(20:4(5Z,8Z,11Z,14Z)/22:5(4Z,7Z,10Z,13Z,16Z)/0:0) + Phosphate; enzyme: Lipin 1 (LPIN1)
6. Nervonoyl-CoA + DG(20:4(5Z,8Z,11Z,14Z)/22:5(4Z,7Z,10Z,13Z,16Z)/0:0) => Coenzyme A + TG(20:4(5Z,8Z,11Z,14Z)/22:5(4Z,7Z,10Z,13Z,16Z)/24:1(15Z)); enzyme: Diacylglycerol O-acyltransferase 1 (DGAT1)

Linked pathways
Glycolysis via Dihydroxyacetone phosphate

Pathway: De Novo Triacylglycerol Biosynthesis TG(20:4(5Z,8Z,11Z,14Z)/22:5(4Z,7Z,10Z,13Z,16Z)/24:1(15Z)) (SMP0076854, PW077870)